# Cobalamin transport and metabolism - Cupriavidus necator H16
KEGG pathway reh04980
Organism: Cupriavidus necator H16 (Prokaryotes > Bacteria > Betaproteobacteria > Cupriavidus)
Derived from the reference map by orthology, which does not show that the pathway is active here.
Class: Organismal Systems > Digestive system

## Interactions and regulation (reference wiring, genes placed by orthology)
* h16_A3090 activates Cob(II)alamin by binding.
* Cobamide coenzyme activates sbm2.
* Cobamide coenzyme binds h16_B1839.
* h16_B1839 binds sbm2.

## Genes
* bhmT (H16_A0150): Betainehomocysteine S-methyltransferase [K00548; EC 2.1.1.13]
* metH (H16_A0151): methionine synthase, cobalamine dependent [K00548; EC 2.1.1.13]
* h16_A3090 (H16_A3090): cobalamin adenosyltransferase [K00798; EC 2.5.1.17]
* sbm2 (H16_A1949): Methylmalonyl-CoA mutase [K01847; EC 5.4.99.2]
* h16_B1839 (H16_B1839): GTPase [K07588; EC 3.6.5.-]
